Path2Models BMID000000141318: Synthesis and degradation of ketone bodies
Organism: Rickettsia prowazekii str. BuV67-CWPP
1 reaction and 1 gene.
The model assigns no subsystems; reactions are grouped by the KEGG pathway of their KEGG reaction, so a group may be only a fragment of its pathway. Arrows are two-way because the pipeline did not curate directions.

1. Acetyl-CoA:acetyl-CoA C-acetyltransferase, EC 2.3.1.16, 2.3.1.9
   CoA + acetoacetyl-CoA(4-) <-> 2 acetyl-CoA(4-)  (intracellular)
   Genes: MA1_03555
   KEGG R00238